Pathway: Phosphonate and phosphinate metabolism - Klebsiella variicola DX120E
KEGG pathway kvd00440
Organism: Klebsiella variicola DX120E (Prokaryotes > Bacteria > Enterobacteria > Klebsiella)
Derived from the reference map by orthology, which does not show that the pathway is active here.
Class: Metabolism > Metabolism of other amino acids

Reactions
  Methylphosphonate => alpha-D-Ribose 1-methylphosphonate 5-triphosphate. ATP + Methylphosphonate <=> alpha-D-Ribose 1-methylphosphonate 5-triphosphate + Adenine (R10185, EC 2.7.8.37). Catalysed by alpha-D-ribose 1-methylphosphonate 5-triphosphate synthase subunit PhnL: KR75_10005; alpha-D-ribose 1-methylphosphonate 5-triphosphate synthase subunit PhnI: KR75_10020; alpha-D-ribose 1-methylphosphonate 5-triphosphate synthase subunit PhnH: KR75_10025; alpha-D-ribose 1-methylphosphonate 5-triphosphate synthase subunit PhnG: KR75_10030.
  alpha-D-Ribose 1-methylphosphonate 5-triphosphate => alpha-D-Ribose 1-methylphosphonate 5-phosphate. alpha-D-Ribose 1-methylphosphonate 5-triphosphate + H2O <=> alpha-D-Ribose 1-methylphosphonate 5-phosphate + Diphosphate (R10186, EC 3.6.1.63). Catalysed by alpha-D-ribose 1-methylphosphonate 5-triphosphate diphosphatase: KR75_10000.
  alpha-D-Ribose 1-methylphosphonate 5-phosphate => Methane + alpha-D-Ribose 1,2-cyclic phosphate 5-phosphate. alpha-D-Ribose 1-methylphosphonate 5-phosphate + S-Adenosyl-L-methionine + Reduced acceptor <=> alpha-D-Ribose 1,2-cyclic phosphate 5-phosphate + Methane + L-Methionine + 5'-Deoxyadenosine + Acceptor (R10204, EC 4.7.1.1). Catalysed by alpha-D-ribose 1-methylphosphonate 5-phosphate C-P lyase: KR75_10015.
  alpha-D-Ribose 1,2-cyclic phosphate 5-phosphate => D-Ribose 1,5-bisphosphate. alpha-D-Ribose 1,2-cyclic phosphate 5-phosphate + H2O <=> D-Ribose 1,5-bisphosphate (R10205, EC 3.1.4.55). Catalysed by phosphoribosyl 1,2-cyclic phosphate phosphodiesterase: KR75_09990.
